A KEGG organism pathway
Organism: Arthrobacter sp. ZXY-2 (Prokaryotes > Bacteria > Actinomycetota > Arthrobacter)
Projected from a reference pathway through KEGG orthologs, so not all of it need apply to this organism.

Reaction sequence 1
1. D-Fructose 6-phosphate => D-Glucosamine 6-phosphate. L-Glutamine + D-Fructose 6-phosphate <=> L-Glutamate + D-Glucosamine 6-phosphate (R00768, EC 2.6.1.16). Catalysed by glutamine---fructose-6-phosphate transaminase (isomerizing): glmS (ARZXY2_170), glmS (ARZXY2_779).
2. D-Glucosamine 6-phosphate <=> alpha-D-Glucosamine 1-phosphate. alpha-D-Glucosamine 1-phosphate <=> D-Glucosamine 6-phosphate (R02060, EC 5.4.2.10). Catalysed by phosphoglucosamine mutase: glmM (ARZXY2_776).
3. alpha-D-Glucosamine 1-phosphate => N-Acetyl-alpha-D-glucosamine 1-phosphate. Acetyl-CoA + alpha-D-Glucosamine 1-phosphate <=> CoA + N-Acetyl-alpha-D-glucosamine 1-phosphate (R05332, EC 2.3.1.157). Catalysed by bifunctional UDP-N-acetylglucosamine pyrophosphorylase / glucosamine-1-phosphate N-acetyltransferase: glmU (ARZXY2_2680).
4. N-Acetyl-alpha-D-glucosamine 1-phosphate => UDP-N-acetyl-alpha-D-glucosamine. UTP + N-Acetyl-alpha-D-glucosamine 1-phosphate <=> Diphosphate + UDP-N-acetyl-alpha-D-glucosamine (R00416, EC 2.7.7.23). Catalysed by bifunctional UDP-N-acetylglucosamine pyrophosphorylase / glucosamine-1-phosphate N-acetyltransferase: glmU.
5. UDP-N-acetyl-alpha-D-glucosamine => UDP-N-acetyl-3-(1-carboxyvinyl)-D-glucosamine. Phosphoenolpyruvate + UDP-N-acetyl-alpha-D-glucosamine <=> UDP-N-acetyl-3-(1-carboxyvinyl)-D-glucosamine + Orthophosphate (R00660, EC 2.5.1.7). Catalysed by UDP-N-acetylglucosamine 1-carboxyvinyltransferase: murA (ARZXY2_1198), murA (ARZXY2_87).
6. UDP-N-acetyl-3-(1-carboxyvinyl)-D-glucosamine => UDP-N-acetylmuramate. UDP-N-acetylmuramate + NAD+ <=> UDP-N-acetyl-3-(1-carboxyvinyl)-D-glucosamine + NADH + H+ (R03191, EC 1.3.1.98). Catalysed by UDP-N-acetylmuramate dehydrogenase: murB (ARZXY2_677). Alternatively: UDP-N-acetylmuramate + NADP+ <=> UDP-N-acetyl-3-(1-carboxyvinyl)-D-glucosamine + NADPH + H+ (R03192, EC 1.3.1.98). Catalysed by UDP-N-acetylmuramate dehydrogenase: murB.

Reaction sequence 2
1. alpha-D-Glucose => alpha-D-Glucose 6-phosphate. ATP + alpha-D-Glucose <=> ADP + alpha-D-Glucose 6-phosphate (R01786, EC 2.7.1.2). Catalysed by glucokinase: ARZXY2_2297, ARZXY2_2574, ARZXY2_3185. Alternatively: Polyphosphate + alpha-D-Glucose <=> Polyphosphate + alpha-D-Glucose 6-phosphate (R02189, EC 2.7.1.63). Catalysed by polyphosphate glucokinase: ppgK (ARZXY2_2256).
2. alpha-D-Glucose 6-phosphate <=> D-Glucose 1-phosphate. D-Glucose 1-phosphate <=> alpha-D-Glucose 6-phosphate (R00959, EC 5.4.2.2). Catalysed by phosphoglucomutase: pgm (ARZXY2_3818).
3. D-Glucose 1-phosphate <=> UDP-glucose. UTP + D-Glucose 1-phosphate <=> Diphosphate + UDP-glucose (R00289, EC 2.7.7.9). Catalysed by UTP--glucose-1-phosphate uridylyltransferase: galF (ARZXY2_511), galF (ARZXY2_824).

Reaction sequence 3
1. D-Fructose 6-phosphate <=> D-Mannose 6-phosphate. D-Mannose 6-phosphate <=> D-Fructose 6-phosphate (R00772, EC 5.3.1.8). Catalysed by mannose-6-phosphate isomerase: manA (ARZXY2_2713), manA (ARZXY2_4759), manA (ARZXY2_4772).
2. D-Mannose 6-phosphate <=> D-Mannose 1-phosphate (R01818, EC 5.4.2.8). Catalysed by phosphomannomutase: manB (ARZXY2_2111), manB (ARZXY2_2638), manB (ARZXY2_3170).
3. D-Mannose 1-phosphate <=> GDP-mannose. GTP + D-Mannose 1-phosphate <=> Diphosphate + GDP-mannose (R00885, EC 2.7.7.13). Catalysed by mannose-1-phosphate guanylyltransferase: manC (ARZXY2_2768).

Reaction sequence 4
1. alpha-D-Galactose => alpha-D-Galactose 1-phosphate. ATP + alpha-D-Galactose <=> ADP + alpha-D-Galactose 1-phosphate (R01092, EC 2.7.1.6). Catalysed by galactokinase: galK (ARZXY2_2735).
2. alpha-D-Galactose 1-phosphate <=> UDP-alpha-D-galactose. UDP-glucose + alpha-D-Galactose 1-phosphate <=> D-Glucose 1-phosphate + UDP-alpha-D-galactose (R00955, EC 2.7.7.12). Catalysed by UDPglucose--hexose-1-phosphate uridylyltransferase: galT (ARZXY2_2734).

Reaction sequence 5
1. UDP-glucose <=> UDP-alpha-D-galactose (R00291, EC 5.1.3.2). Catalysed by UDP-glucose 4-epimerase: ARZXY2_3793, galE (ARZXY2_891).
2. UDP-alpha-D-galactose <=> UDP-alpha-D-galactofuranose (R00505, EC 5.4.99.9). Catalysed by UDP-galactopyranose mutase: glf (ARZXY2_1013).

Further reactions
UDP-glucose => UDP-glucuronate. UDP-glucose + H2O + 2 NAD+ <=> UDP-glucuronate + 2 NADH + 2 H+ (R00286, EC 1.1.1.22). Catalysed by UDPglucose 6-dehydrogenase: ugd (ARZXY2_518).
D-Glucosamine 6-phosphate => D-Fructose 6-phosphate. D-Glucosamine 6-phosphate + H2O <=> D-Fructose 6-phosphate + Ammonia (R00765, EC 3.5.99.6). Catalysed by glucosamine-6-phosphate deaminase: nagB (ARZXY2_1112).
UDP-N-acetyl-alpha-D-glucosamine <=> UDP-N-acetyl-D-mannosamine (R00420, EC 5.1.3.14). Catalysed by UDP-N-acetylglucosamine 2-epimerase (non-hydrolysing): wecB (ARZXY2_552).
Chitin => N-Acetyl-D-glucosamine. Chitin + H2O <=> N-Acetyl-D-glucosamine + Chitin (R01206, EC 3.2.1.14). Catalysed by chitinase: ARZXY2_512.
N-Acetyl-D-mannosamine 6-phosphate <=> N-Acetyl-D-glucosamine 6-phosphate. N-Acetyl-D-glucosamine 6-phosphate <=> N-Acetyl-D-mannosamine 6-phosphate (R02087, EC 5.1.3.9). Catalysed by N-acylglucosamine-6-phosphate 2-epimerase: nanE (ARZXY2_3186).
N-Acetyl-D-glucosamine 6-phosphate => D-Glucosamine 6-phosphate. N-Acetyl-D-glucosamine 6-phosphate + H2O <=> D-Glucosamine 6-phosphate + Acetate (R02059, EC 3.5.1.25). Catalysed by N-acetylglucosamine-6-phosphate deacetylase: ARZXY2_1102.
Chitin => Chitobiose. Chitin + H2O <=> Chitobiose + Chitin (R02334, EC 3.2.1.14). Catalysed by chitinase: ARZXY2_512.
Chitobiose => N-Acetyl-D-glucosamine. Chitobiose + H2O <=> 2 N-Acetyl-D-glucosamine (R00022, EC 3.2.1.52). Catalysed by beta-N-acetylhexosaminidase: ARZXY2_3398, ARZXY2_940; hexosaminidase: ARZXY2_3105.
N-Acetylmuramic acid 6-phosphate <=> N-Acetyl-D-glucosamine 6-phosphate. (R)-Lactate + N-Acetyl-D-glucosamine 6-phosphate <=> N-Acetylmuramic acid 6-phosphate + H2O (R08555, EC 4.2.1.126). Catalysed by N-acetylmuramic acid 6-phosphate etherase: murQ (ARZXY2_2810).
alpha-D-Glucose 6-phosphate <=> beta-D-Fructose 6-phosphate (R02740, EC 5.3.1.9). Catalysed by glucose-6-phosphate isomerase: pgi (ARZXY2_1883); glucose-6-phosphate isomerase, archaeal: pgi1 (ARZXY2_159).
alpha-D-Glucose 6-phosphate <=> D-Fructose 6-phosphate (R13199, EC 5.3.1.9). Catalysed by glucose-6-phosphate isomerase: pgi; glucose-6-phosphate isomerase, archaeal: pgi1.
D-Glucose 1-phosphate <=> ADP-glucose. ATP + D-Glucose 1-phosphate <=> Diphosphate + ADP-glucose (R00948, EC 2.7.7.27). Catalysed by glucose-1-phosphate adenylyltransferase: glgC (ARZXY2_1843).
D-Glucose 1-phosphate => dTDP-glucose. dTTP + D-Glucose 1-phosphate <=> Diphosphate + dTDP-glucose (R02328, EC 2.7.7.24). Catalysed by glucose-1-phosphate thymidylyltransferase: rffH (ARZXY2_1814).
UDP-L-arabinose <=> UDP-L-arabinofuranose (R09009, EC 5.4.99.9). Catalysed by UDP-galactopyranose mutase: glf.
Arabinan => L-Arabinose. Arabinan + H2O <=> Arabinan + L-Arabinose (R01762, EC 3.2.1.55). Catalysed by alpha-L-arabinofuranosidase: abfA (ARZXY2_3297).
D-Fructose => D-Fructose 6-phosphate. ATP + D-Fructose <=> ADP + D-Fructose 6-phosphate (R00760, EC 2.7.1.4). Catalysed by fructokinase: scrK (ARZXY2_3506), scrK (ARZXY2_3840), ARZXY2_4155.

Compounds on the reference map, across all species
UDP-glucose; D-Glucose; UDP-N-acetyl-alpha-D-glucosamine; UDP-alpha-D-galactose; D-Fructose 6-phosphate; D-Fructose; GDP-mannose; D-Glucose 1-phosphate; N-Acetyl-D-glucosamine; D-Mannose; UDP-glucuronate; D-Xylose; UDP-D-xylose; D-Glucuronate; UDP-N-acetyl-D-galactosamine; D-Arabinose; L-Arabinose; alpha-D-Glucose; D-Mannose 6-phosphate; GDP-L-fucose; D-Glucosamine; D-Galacturonate; D-Glucosamine 6-phosphate; N-Acetyl-D-glucosamine 6-phosphate; GDP-glucose; alpha-D-Galactose 1-phosphate; Chitin; ADP-glucose; CDP-glucose; UDP-D-galacturonate; D-Mannose 1-phosphate; N-Acetyl-D-mannosamine; alpha-D-Glucose 6-phosphate; Pectin; Chitosan; dTDP-glucose; UDP-L-arabinose; GDP-D-mannuronate; alpha-D-Galactose; L-Fucose; UDP-N-acetylmuramate; N-Acetyl-D-galactosamine; UDP-N-acetyl-D-mannosamine; UDP-apiose; Chitobiose; D-Galactosamine; GDP-L-galactose; 1,4-beta-D-Xylan; Arabinan; N-Acetylmuramate; L-Fucose 1-phosphate; UDP-alpha-D-galactofuranose; alpha-D-Xylose 1-phosphate; beta-L-Arabinose 1-phosphate; 1-Phospho-alpha-D-galacturonate; N-Acetyl-D-mannosamine 6-phosphate; N-Acetyl-alpha-D-glucosamine 1-phosphate; UDP-N-acetyl-3-(1-carboxyvinyl)-D-glucosamine; D-Glucuronate 1-phosphate; D-Glucosaminide; alpha-D-Glucosamine 1-phosphate; N-Acetyl-D-galactosamine 6-phosphate; D-Galactosamine 6-phosphate; UDP-6-sulfoquinovose; GDP-L-gulose; alpha-D-Arabinopyranose 1-phosphate; N-Acetylmuramic acid 6-phosphate; GDP-D-arabinopyranose; N-Acetyl-alpha-D-galactosamine 1-phosphate; UDP-L-arabinofuranose; 1,6-Anhydro-N-acetyl-beta-muramate; N-Acetylmuramic acid alpha-1-phosphate; alpha-D-Galactosamine 1-phosphate

This pathway is Amino sugar and nucleotide sugar metabolism - Arthrobacter sp. ZXY-2.
KEGG pathway arx00520
Class: Metabolism > Glycan biosynthesis and metabolism

Modules complete in this genome
UDP-Glc biosynthesis, Glc => UDP-Glc (M00549)
UDP-Gal biosynthesis, Gal => UDP-Gal (M00554)
UDP-GlcNAc biosynthesis, prokaryotes, Fru-6P => UDP-GlcNAc (M00909)
UDP-MurNAc biosynthesis, Fru-6P => UDP-MurNAc (M00995)
UDP-Galf biosynthesis, UDP-Glc => UDP-Galf (M01004)
GDP-Man biosynthesis, Fru-6P => GDP-Man (M01000)

Related pathways
Glycolysis / Gluconeogenesis; Pentose and glucuronate interconversions; Fructose and mannose metabolism; Galactose metabolism; Ascorbate and aldarate metabolism; Starch and sucrose metabolism; Streptomycin biosynthesis; Polyketide sugar unit biosynthesis; Acarbose and validamycin biosynthesis; Biosynthesis of various nucleotide sugars; Peptidoglycan biosynthesis
